AGORA2 Enterobacter cloacae subsp cloacae ENHKU01: CoA synthesis
Organism: Enterobacter cloacae subsp cloacae ENHKU01
13 reactions and 12 genes.

1. ATP:Pantothenate 4-Phosphotransferase (r0578), EC 2.7.1.33
   ATP + pantetheine <-> ADP + H+ + Pantetheine 4-phosphate  (cytosol)
   Genes: 1211025.3.218_7.peg

2. Phosphopantetheine Adenylyltransferase (Ec 2.7.7.3) (PTPAT)
   ATP + H+ + Pantetheine 4-phosphate -> Dephospho-CoA + Diphosphate  (cytosol)
   Genes: 1211025.3.136_15.peg

3. Dephospho Coenzyme A Kinase (DPCOAK), EC 2.7.1.24
   ATP + Dephospho-CoA -> ADP + CoA + H+  (cytosol)
   Genes: 1211025.3.788_12.peg

4. 2 dehydropantoate formaldehyde lyase 3 methyl 2 oxobutanoate forming (2DHPL)
   2-Dehydropantoate <-> 3-methyl-2-oxobutanoate + formaldehyde  (cytosol)
   Genes: ECENHK_RS01290

5. 3-methyl-2-oxobutanoate hydroxymethyltransferase (MOHMT), EC 2.1.2.11
   3-methyl-2-oxobutanoate + H2O + 5,10-Methylenetetrahydrofolate -> 2-Dehydropantoate + 5,6,7,8-Tetrahydrofolate  (cytosol)
   Genes: 1211025.3.836.peg

6. 2-dehydropantoate 2-reductase (DPR), EC 1.1.1.169
   2-Dehydropantoate + H+ + NADPH -> NADP+ + (R)-Pantoate  (cytosol)
   Genes: 1211025.3.1025.peg or 1211025.3.1156.peg

7. pantothenate synthase (PANTS), EC 6.3.2.1
   beta-alanine + ATP + (R)-Pantoate -> AMP + H+ + (R)-Pantothenate + Diphosphate  (cytosol)
   Genes: 1211025.3.835.peg

8. Pantothenate Kinase (PNTK), EC 2.7.1.33
   ATP + (R)-Pantothenate -> D-4-Phosphopantothenate + ADP + H+  (cytosol)
   Genes: 1211025.3.218_7.peg

9. Phosphopantothenate-Cysteine Ligase (PPNCL3), EC 6.3.2.-, 6.3.2.5
   D-4-Phosphopantothenate + ATP + L-cysteine -> N-((R)-4-Phosphopantothenoyl)-L-cysteine + AMP + H+ + Diphosphate  (cytosol)
   Genes: ECENHK_RS00695

10. Phosphopantothenoylcysteine Decarboxylase (PPCDC), EC 4.1.1.36
   N-((R)-4-Phosphopantothenoyl)-L-cysteine + H+ -> CO2 + Pantetheine 4-phosphate  (cytosol)
   Genes: 1211025.3.131.peg

11. (R)-4-Phosphopantothenate:L-Cysteine Ligase Ec:6.3.2.5 (r0671)
   D-4-Phosphopantothenate + CTP + L-cysteine -> N-((R)-4-Phosphopantothenoyl)-L-cysteine + CMP + H+ + Diphosphate  (cytosol)
   Genes: 1211025.3.131.peg

12. acyl-carrier protein synthase (ACPS1), EC 2.7.8.7
   apoprotein + CoA -> acyl carrier protein + H+ + adenosine 3,5-bismonophosphate(4-)  (cytosol)
   Genes: ECENHK_RS16825

13. [acyl-carrier-protein] phosphodiesterase (ACPpds), EC 3.1.4.14
   acyl carrier protein + H2O -> apoprotein + H+ + Pantetheine 4-phosphate  (cytosol)
   Genes: ECENHK_RS05115

Genes: ECENHK_RS01290, ECENHK_RS16825, ECENHK_RS05115, 1211025.3.788_12.peg, 1211025.3.1025.peg, 1211025.3.1156.peg, 1211025.3.836.peg, 1211025.3.835.peg, 1211025.3.218_7.peg, 1211025.3.131.peg, ECENHK_RS00695, 1211025.3.136_15.peg